Lysine metabolism in Eikenella corrodens ATCC 23834
Subsystem of AGORA 1.03 Eikenella corrodens ATCC 23834, a genome-scale metabolic model of Eikenella corrodens ATCC 23834. It holds 9 reactions and 5 genes.

- N2-Acetyl-L-aminoadipyl-delta-phosphate + NADPH -> N2-Acetyl-L-aminoadipate semialdehyde + NADP+ + phosphate in the cytosol. Lysine biosynthesis AAA pathway 2/AcetylCoA to Lysine, encoded by g.2194.peg.1346.
- L-Aspartate 4-semialdehyde + pyruvate -> 2,3-Dihydrodipicolinate + 2 H2O + H+ in the cytosol. dihydrodipicolinate synthase, no gene assigned.
- 2,3-Dihydrodipicolinate + H+ + NADPH -> NADP+ + 2,3,4,5-Tetrahydrodipicolinate in the cytosol. dihydrodipicolinate reductase (NADPH) (EC 1.3.1.26), no gene assigned.
- H2O + H+ + 2,3,4,5-Tetrahydrodipicolinate -> L-2-Amino-6-oxopimelate in the cytosol. 2,3,4,5-Tetrahydrodipicolinate conversion to L-2-Amino-6-oxopimelate (spontaneous), no gene assigned.
- L-2-Amino-6-oxopimelate -> H2O + H+ + 2,3,4,5-Tetrahydrodipicolinate in the cytosol. L-2-Amino-6-oxopimelate conversion to 2,3,4,5-Tetrahydrodipicolinate (spontaneous), encoded by unknown gene.
- H2O + Succinyl-CoA + 2,3,4,5-Tetrahydrodipicolinate -> CoA + N-Succinyl-2-L-amino-6-oxoheptanedioate in the cytosol. tetrahydrodipicolinate succinylase (EC 2.3.1.117), encoded by g.2194.peg.388 or g.2194.peg.388.
- H+ + L-lysinium(1+) -> 1,5-Diaminopentane + CO2 in the cytosol. lysine decarboxylase (EC 4.1.1.18), encoded by g.2194.peg.1795.
- H2O + N-Succinyl-LL-2,6-diaminoheptanedioate -> LL-2,6-Diaminoheptanedioate + Succinate in the cytosol. succinyl-diaminopimelate desuccinylase (EC 3.5.1.18), encoded by g.2194.peg.139.
- LL-2,6-Diaminoheptanedioate <-> meso-2,6-Diaminoheptanedioate in the cytosol. diaminopimelate epimerase (EC 5.1.1.7), encoded by g.2194.peg.1460.

Genes: g.2194.peg.1346, g.2194.peg.1460, g.2194.peg.1795, g.2194.peg.139, g.2194.peg.388